Fructose and mannose metabolism in an organism or community that the file does not name
Subsystem of model_Bpertussis_diamond_auto (BioSystemsUM/merlinv4_paper), a genome-scale metabolic model of an organism or community that the file does not name. It holds 4 reactions and 5 genes.

1. beta-D-Fructose 1,6-bisphosphate + H2O <=> beta-D-Fructose 6-phosphate + Orthophosphate (R04780__in), EC 3.1.3.11
   H2O + beta-D-Fructose 1,6-bisphosphate <-> beta-D-Fructose 6-phosphate + Orthophosphate  (inside)
   Genes: BP0868

2. D-Glyceraldehyde 3-phosphate <=> Glycerone phosphate (R01015__in), EC 5.3.1.1
   D-Glyceraldehyde 3-phosphate <-> Glycerone phosphate  (inside)
   Genes: BP0801

3. D-Mannose 6-phosphate <=> D-Mannose 1-phosphate (R01818__in), EC 5.4.2.8
   D-Mannose 6-phosphate <-> D-Mannose 1-phosphate  (inside)
   Genes: BP1970 or BP3141

4. D-Allose 6-phosphate <=> D-Allulose 6-phosphate (R09030__in), EC 5.3.1.6
   D-Allose 6-phosphate <-> D-Allulose 6-phosphate  (inside)
   Genes: BP2339